EMBL GEMs Streptococcus anginosus C238: Nucleotide Salvage Pathway
Organism: Streptococcus anginosus C238
78 reactions and 39 genes.
The model file names no subsystems; reactions are grouped by the subsystem or pathway that their identifiers have in BiGG, VMH, KEGG or MetaCyc, so a group may be only a fragment of its pathway.

reaction | equation | compartment | EC | gene rule | PMID
ADK1: Adenylate kinase | AMP + ATP <-> 2 ADP | cytosol | 2.7.4.3 | WP_003034799.1 | -
ATPHs: ATP amine hydrolysis (spontaneous) | ATP + H+ + H2O -> ITP + Ammonium | cytosol | 3.5.4.18 | none (spontaneous) | -
NTP10: Nucleoside-triphosphatase (ITP) | H2O + ITP -> H+ + IDP + Phosphate | cytosol | 3.6.1.5 | WP_003036516.1 | -
NTPP9: Nucleoside triphosphate pyrophosphorylase (itp) | H2O + ITP -> H+ + IMP + Diphosphate | cytosol | 3.6.1.8 | WP_003038538.1 | -
CSND: Cytosine deaminase | Cytosine + H+ + H2O -> Ammonium + Uracil | cytosol | 3.5.4.1 | WP_003036584.1 | -
DURIPP: Deoxyuridine phosphorylase | Deoxyuridine + Phosphate <-> 2-Deoxy-D-ribose 1-phosphate + Uracil | cytosol | 2.4.2.4 | WP_003036038.1 or WP_003036198.1 or WP_003036791.1 or WP_003038576.1 | -
PUNP2: Purine-nucleoside phosphorylase (Deoxyadenosine) | Deoxyadenosine + Phosphate <-> 2-Deoxy-D-ribose 1-phosphate + Adenine | cytosol | 2.4.2.1 | WP_003036038.1 or WP_003036198.1 or WP_003038576.1 | -
PUNP4: Purine-nucleoside phosphorylase (Deoxyguanosine) | Deoxyguanosine + Phosphate <-> 2-Deoxy-D-ribose 1-phosphate + Guanine | cytosol | 2.4.2.4 | WP_003036038.1 or WP_003036198.1 or WP_003038576.1 | -
PUNP6: Purine-nucleoside phosphorylase (Deoxyinosine) | Deoxyinosine + Phosphate <-> 2-Deoxy-D-ribose 1-phosphate + Hypoxanthine | cytosol | 2.4.2.4 | WP_003036038.1 or WP_003036198.1 or WP_003038576.1 | -
TMDPP: Thymidine phosphorylase | Phosphate + Thymidine <-> 2-Deoxy-D-ribose 1-phosphate + Thymine | cytosol | 2.4.2.4 | WP_003036791.1 | -
HXPRT: Hypoxanthine phosphoribosyltransferase (Hypoxanthine) | Hypoxanthine + 5-Phospho-alpha-D-ribose 1-diphosphate -> IMP + Diphosphate | cytosol | 2.4.2.8 | WP_004225026.1 | -
PUNP5: Purine-nucleoside phosphorylase (Inosine) | Inosine + Phosphate <-> Hypoxanthine + Alpha-D-Ribose 1-phosphate | cytosol | 2.4.2.15 | WP_003036038.1 or WP_003036198.1 or WP_003038576.1 | -
PUNP1: Purine-nucleoside phosphorylase (Adenosine) | Adenosine + Phosphate <-> Adenine + Alpha-D-Ribose 1-phosphate | cytosol | 2.4.2.1 | WP_003036038.1 or WP_003036198.1 or WP_003038576.1 | -
ADPT: Adenine phosphoribosyltransferase | Adenine + 5-Phospho-alpha-D-ribose 1-diphosphate -> AMP + Diphosphate | cytosol | 2.4.2.8 | purR [WP_003026455_1] or WP_003037315.1 | -
PUNP3: Purine-nucleoside phosphorylase (Guanosine) | Guanosine + Phosphate <-> Guanine + Alpha-D-Ribose 1-phosphate | cytosol | 2.4.2.15 | WP_003036038.1 or WP_003036198.1 or WP_003038576.1 | -
GUAPRT: Guanine phosphoribosyltransferase | Guanine + 5-Phospho-alpha-D-ribose 1-diphosphate -> GMP + Diphosphate | cytosol | 2.4.2.8 | purR [WP_003026455_1] or WP_003037315.1 or WP_004225026.1 | -
GK1: Guanylate kinase (GMP:ATP) | ATP + GMP <-> ADP + GDP | cytosol | 2.7.4.8 | WP_003036402.1 | -
NTD9: 5'-nucleotidase (GMP) | GMP + H2O -> Guanosine + Phosphate | cytosol | 3.1.3.5 | WP_003036812.1 | -
PUNP7: Purine-nucleoside phosphorylase (Xanthosine) | Phosphate + Xanthosine <-> Alpha-D-Ribose 1-phosphate + Xanthine | cytosol | 2.4.2.1 | WP_003036038.1 or WP_003036198.1 | -
PYNP2r: Pyrimidine-nucleoside phosphorylase (uracil) | Phosphate + Uridine <-> Alpha-D-Ribose 1-phosphate + Uracil | cytosol | 2.4.2.3 | WP_003036791.1 or WP_003038576.1 | -
UPPRT: Uracil phosphoribosyltransferase | 5-Phospho-alpha-D-ribose 1-diphosphate + Uracil -> Diphosphate + UMP | cytosol | 2.4.2.9 | WP_003035621.1 or WP_020999498.1 | -
NTD2: 5'-nucleotidase (UMP) | H2O + UMP -> Phosphate + Uridine | cytosol | 3.1.3.5 | WP_003036812.1 or WP_003037959.1 or WP_020999892.1 | -
URIK1: Uridine kinase  ATPUridine | ATP + Uridine -> ADP + H+ + UMP | cytosol | 2.7.1.48 | WP_003035036.1 | -
UMPK: UMP kinase | ATP + UMP <-> ADP + UDP | cytosol | 2.7.4.4 | WP_003034339.1 or WP_003035090.1 | -
URIK2: Uridine kinase (GTP:Uridine) | GTP + Uridine -> GDP + H+ + UMP | cytosol | 2.7.1.48 | WP_003035036.1 | -
XPPT: Xanthine phosphoribosyltransferase | 5-Phospho-alpha-D-ribose 1-diphosphate + Xanthine -> Diphosphate + Xanthosine 5'-phosphate | cytosol | 2.4.2.8 | WP_003034405.1 | -
NTD10: 5'-nucleotidase (XMP) | H2O + Xanthosine 5'-phosphate -> Phosphate + Xanthosine | cytosol | 3.1.3.5 | WP_003036812.1 | -
CYTK1: Cytidylate kinase (CMP) | ATP + CMP <-> ADP + CDP | cytosol | 2.7.4.25 | WP_003035090.1 | -
NDPK3: Nucleoside-diphosphate kinase (ATP:CDP) | ATP + CDP <-> ADP + CTP | cytosol | 2.7.4.6 | WP_003035659.1 | -
NTP5: Nucleoside-triphosphatase (CTP) | CTP + H2O -> CDP + H+ + Phosphate | cytosol | 3.6.1.5 | WP_003036516.1 | -
RNDR3: Ribonucleoside-diphosphate reductase (CDP) | CDP + Reduced thioredoxin -> DCDP + H2O + Oxidized thioredoxin | cytosol | 1.17.4.1 | trxA [WP_003032965_1] or (WP_003036220.1 and WP_020999760.1) | -
CYTK2: Cytidylate kinase (dCMP) | ATP + DCMP <-> ADP + DCDP | cytosol | 2.7.4.25 | WP_003035090.1 | -
NDPK7: Nucleoside-diphosphate kinase (ATP:dCDP) | ATP + DCDP <-> ADP + DCTP | cytosol | 2.7.4.6 | WP_003035659.1 | -
NTPP3: Nucleoside triphosphate pyrophosphorylase (dctp) | DCTP + H2O -> DCMP + H+ + Diphosphate | cytosol | 3.6.1.65 | EL079_RS00740 [WP_003031294_1] | -
NTD3: 5'-nucleotidase (dCMP) | DCMP + H2O -> Deoxycytidine + Phosphate | cytosol | 3.1.3.89 | WP_003036812.1 | -
DCYTD: Deoxycytidine deaminase | Deoxycytidine + H+ + H2O -> Deoxyuridine + Ammonium | cytosol | 3.5.4.5 | WP_003024368.1 | -
DURIK1: Deoxyuridine kinase (ATP:Deoxyuridine) | ATP + Deoxyuridine -> ADP + DUMP + H+ | cytosol | 2.7.1.21 | WP_025271766.1 | -
NTD1: 5'-nucleotidase (dUMP) | DUMP + H2O -> Deoxyuridine + Phosphate | cytosol | 3.1.3.89 | WP_003036812.1 or WP_003037959.1 or WP_020999892.1 | -
TMDS: Thymidylate synthase | DUMP + 5,10-Methylenetetrahydrofolate -> 7,8-Dihydrofolate + DTMP | cytosol | 2.1.1.45 | WP_003034902.1 | -
DTMPK: DTMP kinase | ATP + DTMP <-> ADP + DTDP | cytosol | 2.7.4.9 | WP_003034335.1 | -
NDPK4: Nucleoside-diphosphate kinase (ATP:dTDP) | ATP + DTDP <-> ADP + DTTP | cytosol | 2.7.4.6 | WP_003035659.1 | -
NTD5: 5'-nucleotidase (dTMP) | DTMP + H2O -> Phosphate + Thymidine | cytosol | 3.1.3.89 | WP_003036812.1 or WP_003037959.1 or WP_020999892.1 | -
TMDK1: Thymidine kinase (ATP:thymidine) | ATP + Thymidine -> ADP + DTMP + H+ | cytosol | 2.7.1.21 | WP_025271766.1 | -
URIDK2r: Uridylate kinase (dUMP) | ATP + DUMP <-> ADP + DUDP | cytosol | 2.7.4.9 | WP_003034335.1 or WP_003034339.1 or WP_003035090.1 | -
NDPK6: Nucleoside-diphosphate kinase (ATP:dUDP) | ATP + DUDP <-> ADP + DUTP | cytosol | 2.7.4.6 | WP_003035659.1 | -
DUTPDP: DUTP diphosphatase | DUTP + H2O -> DUMP + H+ + Diphosphate | cytosol | 3.6.1.23 | WP_003033465.1 | -
NTPP4: Nucleoside triphosphate pyrophosphorylase (ctp) | CTP + H2O -> CMP + H+ + Diphosphate | cytosol | 3.6.1.8 | EL079_RS00740 [WP_003031294_1] | -
RNTR3: Ribonucleoside triphosphate reductase  CTP | CTP + Reduced thioredoxin -> DCTP + H2O + Oxidized thioredoxin | cytosol | 1.17.4.2 | EL079_RS02775 [WP_003024641_1] or WP_020999874.1 | -
GTPHs: GTP amine hydrolysis (spontaneous) | GTP + H+ + H2O -> Ammonium + XTP | cytosol | - | none (spontaneous) | -
NTPP11: Nucleoside triphosphate pyrophosphorylase (xtp) | H2O + XTP -> H+ + Diphosphate + Xanthosine 5'-phosphate | cytosol | 3.6.1.66 | WP_003038538.1 | -
NDPK1: Nucleoside-diphosphate kinase (ATP:GDP) | ATP + GDP <-> ADP + GTP | cytosol | 2.7.4.6 | WP_003035659.1 | -
NDPK2: Nucleoside-diphosphate kinase (ATP:UDP) | ATP + UDP <-> ADP + UTP | cytosol | 2.7.4.6 | WP_003035659.1 | -
RNTR4: Ribonucleoside triphosphate reductase  UTP | Reduced thioredoxin + UTP -> DUTP + H2O + Oxidized thioredoxin | cytosol | 1.17.4.2 | EL079_RS02775 [WP_003024641_1] or WP_020999874.1 | -
NNATr: Nicotinate-nucleotide adenylyltransferase | ATP + H+ + Nicotinate D-ribonucleotide <-> Deamino-NAD+ + Diphosphate | cytosol | 2.7.7.18 | EL079_RS00115 [WP_003035578_1] | -
NTD4: 5'-nucleotidase (CMP) | CMP + H2O -> Cytidine + Phosphate | cytosol | 3.1.3.91 | WP_003036812.1 | -
CYTD: Cytidine deaminase | Cytidine + H+ + H2O -> Ammonium + Uridine | cytosol | 3.5.4.5 | WP_003024368.1 | -
CYTDK1: ATP:cytidine 5'-phosphotransferase | ATP + Cytidine -> ADP + CMP + H+ | cytosol | 2.7.1.48 | WP_003035036.1 | -
CYTDK2: Cytidine kinase (GTP) | Cytidine + GTP -> CMP + GDP + H+ | cytosol | 2.7.1.48 | WP_003035036.1 | -
NTD7: 5'-nucleotidase (AMP) | AMP + H2O -> Adenosine + Phosphate | cytosol | 3.1.3.5 | WP_003036812.1 | -
ADNK1: Adenosine kinase | Adenosine + ATP -> ADP + AMP + H+ | cytosol | 2.7.1.74 | WP_020999459.1 | -
NTP3: Nucleoside-triphosphatase (GTP) | GTP + H2O -> GDP + H+ + Phosphate | cytosol | 3.6.5.6 | WP_003036516.1 | -
NTPP2: Nucleoside triphosphate pyrophosphorylase (gtp) | GTP + H2O -> GMP + H+ + Diphosphate | cytosol | 3.6.1.8 | WP_003037586.1 or WP_003038620.1 | -
RNDR1: Ribonucleoside-diphosphate reductase (ADP) | ADP + Reduced thioredoxin -> DADP + H2O + Oxidized thioredoxin | cytosol | 1.17.4.1 | trxA [WP_003032965_1] | -
DADK: Deoxyadenylate kinase | ATP + DAMP <-> ADP + DADP | cytosol | 2.7.4.3 | WP_003034799.1 or WP_003037933.1 | -
NDPK8: Nucleoside-diphosphate kinase (ATP:dADP) | ATP + DADP <-> ADP + DATP | cytosol | 2.7.4.6 | WP_003035659.1 | -
DATPHs: DATP amine hydrolysis (spontaneous) | DATP + H+ + H2O -> DITP + Ammonium | cytosol | - | none (spontaneous) | -
NTPP10: Nucleoside triphosphate pyrophosphorylase (ditp) | DITP + H2O -> DIMP + H+ + Diphosphate | cytosol | 3.6.1.66 | WP_003038538.1 | -
NTD12: 5'-nucleotidase (dIMP) | DIMP + H2O -> Deoxyinosine + Phosphate | cytosol | - | - | -
NTPP5: Nucleoside triphosphate pyrophosphorylase (datp) | DATP + H2O -> DAMP + H+ + Diphosphate | cytosol | 3.6.1.19 | WP_003033242.1 | -
NTD6: 5'-nucleotidase (dAMP) | DAMP + H2O -> Deoxyadenosine + Phosphate | cytosol | 3.1.3.89 | WP_003036812.1 | -
RNDR2: Ribonucleoside-diphosphate reductase (GDP) | GDP + Reduced thioredoxin -> DGDP + H2O + Oxidized thioredoxin | cytosol | 1.17.4.1 | trxA [WP_003032965_1] or (WP_003036220.1 and WP_020999760.1) | -
DGK1: Deoxyguanylate kinase (dGMP:ATP) | ATP + DGMP <-> ADP + DGDP | cytosol | 2.7.4.8 | WP_003036402.1 | -
NDPK5: Nucleoside-diphosphate kinase (ATP:dGDP) | ATP + DGDP <-> ADP + DGTP | cytosol | 2.7.4.6 | WP_003035659.1 | -
NTPP1: Nucleoside triphosphate pyrophosphorylase (dgtp) | DGTP + H2O -> DGMP + H+ + Diphosphate | cytosol | 3.6.1.19 | WP_003037586.1 or WP_003038620.1 | -
NTD8: 5'-nucleotidase (dGMP) | DGMP + H2O -> Deoxyguanosine + Phosphate | cytosol | 3.1.3.89 | WP_003036812.1 | -
RNDR4: Ribonucleoside-diphosphate reductase (UDP) | Reduced thioredoxin + UDP -> DUDP + H2O + Oxidized thioredoxin | cytosol | 1.17.4.1 | trxA [WP_003032965_1] | -
RNTR1: Ribonucleoside triphosphate reductase  ATP | ATP + Reduced thioredoxin -> DATP + H2O + Oxidized thioredoxin | cytosol | 1.17.4.2 | EL079_RS02775 [WP_003024641_1] or WP_020999874.1 | -
RNTR2: Ribonucleoside triphosphate reductase  GTP | GTP + Reduced thioredoxin -> DGTP + H2O + Oxidized thioredoxin | cytosol | 1.17.4.2 | EL079_RS02775 [WP_003024641_1] or WP_020999874.1 | -